GCA_003697165.2 (dienerlab/2026_strain_course): erythritol biosynthesis I
Organism: an organism or community that the file does not name
5 reactions and 15 genes.

1. Ethanol:NADP+ oxidoreductase, EC 1.1.1.2
   NADP + Ethanol <-> H+ + NADPH + Acetaldehyde  (cytosol)
   Genes: CP033092_2_1006 or CP033092_2_115 or CP033092_2_1361 or CP033092_2_2107 or CP033092_2_2599 or CP033092_2_3454 or CP033092_2_3566 or CP033092_2_3928 or CP033092_2_4081 or CP033092_2_701 or CP033092_2_702 or CP033092_2_710

2. Glycerol:NADP+ oxidoreductase, EC 1.1.1.21
   NADP + Glycerol <-> H+ + NADPH + D-Glyceraldehyde  (cytosol)
   Genes: CP033092_2_1006 or CP033092_2_115 or CP033092_2_1361 or CP033092_2_2107 or CP033092_2_2599 or CP033092_2_3381 or CP033092_2_3454 or CP033092_2_3486 or CP033092_2_3489 or CP033092_2_3566 or CP033092_2_3928 or CP033092_2_4081 or CP033092_2_701 or CP033092_2_702 or CP033092_2_710

3. (R)-Mevalonate:NADP+ oxidoreductase, EC 1.1.1.2
   NADPH + Mevaldate -> NADP + Mevalonic acid  (cytosol)
   Genes: CP033092_2_1006 or CP033092_2_115 or CP033092_2_1361 or CP033092_2_2107 or CP033092_2_2599 or CP033092_2_3454 or CP033092_2_3566 or CP033092_2_3928 or CP033092_2_4081 or CP033092_2_701 or CP033092_2_702 or CP033092_2_710

4. indole-3-ethanol:NADP+ oxidoreductase, EC 1.1.1.2
   NADP + Tryptophol <-> H+ + NADPH + Indoleacetaldehyde  (cytosol)
   Genes: CP033092_2_1006 or CP033092_2_115 or CP033092_2_1361 or CP033092_2_2107 or CP033092_2_2599 or CP033092_2_3454 or CP033092_2_3566 or CP033092_2_3928 or CP033092_2_4081 or CP033092_2_701 or CP033092_2_702 or CP033092_2_710

5. 6-Hydroxyhexanoate:NADP+ oxidoreductase, EC 1.1.1.2
   NADP + 6-Hydroxyhexanoate <-> H+ + NADPH + 6-Oxohexanoate  (cytosol)
   Genes: CP033092_2_1006 or CP033092_2_115 or CP033092_2_1361 or CP033092_2_2107 or CP033092_2_2599 or CP033092_2_3454 or CP033092_2_3566 or CP033092_2_3928 or CP033092_2_4081 or CP033092_2_701 or CP033092_2_702 or CP033092_2_710

Genes: CP033092_2_1006, CP033092_2_115, CP033092_2_1361, CP033092_2_2107, CP033092_2_2599, CP033092_2_3454, CP033092_2_3566, CP033092_2_3928, CP033092_2_4081, CP033092_2_701, CP033092_2_702, CP033092_2_710, CP033092_2_3381, CP033092_2_3486, CP033092_2_3489